# Biosynthesis of amino acids - Flavobacterium commune
KEGG pathway fcm01230
Organism: Flavobacterium commune (Prokaryotes > Bacteria > Bacteroidota > Flavobacterium)
Derived from the reference map by orthology, which does not show that the pathway is active here.
Class: Pathway map

This map presents a modular architecture of the biosynthesis pathways of twenty amino acids, which may be viewed as consisting of the core part and its extensions. The core part is the KEGG module for conversion of three-carbon compounds from glyceraldehyde-3P to pyruvate, together with the pathways around serine and glycine. This KEGG module is the most conserved one in the KEGG MODULE database and is found in almost all the completely sequenced genomes. The extensions are the pathways containing the reaction modules RM001, RM033, RM032, and RM002 for biosynthesis of branched-chain amino acids (left) and basic amino acids (bottom), and the pathways for biosynthesis of histidine and aromatic amino acids (top right). It is interesting to note that the so-called essential amino acids that cannot be synthesized in human and other organisms generally appear in these extensions. Furthermore, the bottom extension of basic amino acids appears to be most divergent containing multiple pathways for lysine biosynthesis and multiple gene sets for arginine biosynthesis.

Valine/isoleucine biosynthesis, pyruvate => valine / 2-oxobutanoate => isoleucine (module M00019, complete in this genome)
(1) Pyruvate => (S)-2-Acetolactate. (S)-2-Acetolactate + CO2 <=> 2 Pyruvate (R00226, EC 2.2.1.6). Catalysed by acetolactate synthase I/II/III large subunit: BIW12_14340; acetolactate synthase I/III small subunit: BIW12_14345.
(2) (S)-2-Acetolactate <=> 3-Hydroxy-3-methyl-2-oxobutanoic acid (R05071, EC 1.1.1.86). Catalysed by ketol-acid reductoisomerase: BIW12_14350.
(3) 3-Hydroxy-3-methyl-2-oxobutanoic acid => (R)-2,3-Dihydroxy-3-methylbutanoate. (R)-2,3-Dihydroxy-3-methylbutanoate + NADP+ <=> 3-Hydroxy-3-methyl-2-oxobutanoic acid + NADPH + H+ (R04440, EC 1.1.1.86). Catalysed by ketol-acid reductoisomerase: BIW12_14350.
* Alternative to steps 2-3: (S)-2-Acetolactate => (R)-2,3-Dihydroxy-3-methylbutanoate. (R)-2,3-Dihydroxy-3-methylbutanoate + NADP+ <=> (S)-2-Acetolactate + NADPH + H+ (R04439, EC 1.1.1.86). Catalysed by ketol-acid reductoisomerase: BIW12_14350.
(4) (R)-2,3-Dihydroxy-3-methylbutanoate => 3-Methyl-2-oxobutanoic acid. (R)-2,3-Dihydroxy-3-methylbutanoate <=> 3-Methyl-2-oxobutanoic acid + H2O (R04441, EC 4.2.1.9). Catalysed by dihydroxy-acid dehydratase: BIW12_04345, BIW12_14335.
(5) 3-Methyl-2-oxobutanoic acid <=> L-Valine. L-Valine + 2-Oxoglutarate <=> 3-Methyl-2-oxobutanoic acid + L-Glutamate (R01214, EC 2.6.1.42). Catalysed by branched-chain amino acid aminotransferase: BIW12_01420, BIW12_01630.
(6) New starting compound: 2-Oxobutanoate => (S)-2-Aceto-2-hydroxybutanoate. Pyruvate + 2-Oxobutanoate <=> (S)-2-Aceto-2-hydroxybutanoate + CO2 (R08648, EC 2.2.1.6). Catalysed by acetolactate synthase I/II/III large subunit: BIW12_14340; acetolactate synthase I/III small subunit: BIW12_14345.
(7) (S)-2-Aceto-2-hydroxybutanoate <=> (R)-3-Hydroxy-3-methyl-2-oxopentanoate (R05069, EC 1.1.1.86). Catalysed by ketol-acid reductoisomerase: BIW12_14350.
(8) (R)-3-Hydroxy-3-methyl-2-oxopentanoate => (R)-2,3-Dihydroxy-3-methylpentanoate. (R)-2,3-Dihydroxy-3-methylpentanoate + NADP+ <=> (R)-3-Hydroxy-3-methyl-2-oxopentanoate + NADPH + H+ (R05068, EC 1.1.1.86). Catalysed by ketol-acid reductoisomerase: BIW12_14350.
(9) (R)-2,3-Dihydroxy-3-methylpentanoate => (S)-3-Methyl-2-oxopentanoic acid. (R)-2,3-Dihydroxy-3-methylpentanoate <=> (S)-3-Methyl-2-oxopentanoic acid + H2O (R05070, EC 4.2.1.9). Catalysed by dihydroxy-acid dehydratase: BIW12_04345, BIW12_14335.
(10) (S)-3-Methyl-2-oxopentanoic acid <=> L-Isoleucine. L-Isoleucine + 2-Oxoglutarate <=> (S)-3-Methyl-2-oxopentanoic acid + L-Glutamate (R02199, EC 2.6.1.42). Catalysed by branched-chain amino acid aminotransferase: BIW12_01420, BIW12_01630.

Lysine biosynthesis, DAP aminotransferase pathway, aspartate => lysine (module M00527, complete in this genome)
(1) L-Aspartate => 4-Phospho-L-aspartate. ATP + L-Aspartate <=> ADP + 4-Phospho-L-aspartate (R00480, EC 2.7.2.4). Catalysed by aspartate kinase: BIW12_08050; bifunctional aspartokinase / homoserine dehydrogenase 1: BIW12_04190, BIW12_14065.
(2) 4-Phospho-L-aspartate => L-Aspartate 4-semialdehyde. L-Aspartate 4-semialdehyde + Orthophosphate + NADP+ <=> 4-Phospho-L-aspartate + NADPH + H+ (R02291, EC 1.2.1.11). Catalysed by aspartate-semialdehyde dehydrogenase: BIW12_04905.
(3) L-Aspartate 4-semialdehyde => (2S,4S)-4-Hydroxy-2,3,4,5-tetrahydrodipicolinate. L-Aspartate 4-semialdehyde + Pyruvate <=> (2S,4S)-4-Hydroxy-2,3,4,5-tetrahydrodipicolinate + H2O (R10147, EC 4.3.3.7). Catalysed by 4-hydroxy-tetrahydrodipicolinate synthase: BIW12_06275, BIW12_08630, BIW12_15250.
(4) (2S,4S)-4-Hydroxy-2,3,4,5-tetrahydrodipicolinate => 2,3,4,5-Tetrahydrodipicolinate. 2,3,4,5-Tetrahydrodipicolinate + NAD+ + H2O <=> (2S,4S)-4-Hydroxy-2,3,4,5-tetrahydrodipicolinate + NADH + H+ (R04198, EC 1.17.1.8). Catalysed by 4-hydroxy-tetrahydrodipicolinate reductase: BIW12_11830. Alternatively: 2,3,4,5-Tetrahydrodipicolinate + NADP+ + H2O <=> (2S,4S)-4-Hydroxy-2,3,4,5-tetrahydrodipicolinate + NADPH + H+ (R04199, EC 1.17.1.8). Catalysed by 4-hydroxy-tetrahydrodipicolinate reductase: BIW12_11830.
(5) 2,3,4,5-Tetrahydrodipicolinate => LL-2,6-Diaminoheptanedioate. LL-2,6-Diaminoheptanedioate + 2-Oxoglutarate <=> 2,3,4,5-Tetrahydrodipicolinate + L-Glutamate + H2O (R07613, EC 2.6.1.83). Catalysed by LL-diaminopimelate aminotransferase: BIW12_04090.
(6) LL-2,6-Diaminoheptanedioate <=> meso-2,6-Diaminoheptanedioate (R02735, EC 5.1.1.7). Catalysed by diaminopimelate epimerase: BIW12_11060.
(7) meso-2,6-Diaminoheptanedioate => L-Lysine. meso-2,6-Diaminoheptanedioate <=> L-Lysine + CO2 (R00451, EC 4.1.1.20). Catalysed by diaminopimelate decarboxylase: BIW12_02115.

Histidine biosynthesis, PRPP => histidine (module M00026, complete in this genome)
(1) 5-Phospho-alpha-D-ribose 1-diphosphate => 1-(5-Phospho-D-ribosyl)-ATP. 1-(5-Phospho-D-ribosyl)-ATP + Diphosphate <=> ATP + 5-Phospho-alpha-D-ribose 1-diphosphate (R01071, EC 2.4.2.17). Catalysed by ATP phosphoribosyltransferase: BIW12_14560.
(2) 1-(5-Phospho-D-ribosyl)-ATP => Phosphoribosyl-AMP. 1-(5-Phospho-D-ribosyl)-ATP + H2O <=> Phosphoribosyl-AMP + Diphosphate (R04035, EC 3.6.1.31). Catalysed by phosphoribosyl-AMP cyclohydrolase / phosphoribosyl-ATP pyrophosphohydrolase: BIW12_14600.
(3) Phosphoribosyl-AMP => 5-(5-Phospho-D-ribosylaminoformimino)-1-(5-phosphoribosyl)-imidazole-4-carboxamide. Phosphoribosyl-AMP + H2O <=> 5-(5-Phospho-D-ribosylaminoformimino)-1-(5-phosphoribosyl)-imidazole-4-carboxamide (R04037, EC 3.5.4.19). Catalysed by phosphoribosyl-AMP cyclohydrolase / phosphoribosyl-ATP pyrophosphohydrolase: BIW12_14600.
(4) 5-(5-Phospho-D-ribosylaminoformimino)-1-(5-phosphoribosyl)-imidazole-4-carboxamide <=> N-(5'-Phospho-D-1'-ribulosylformimino)-5-amino-1-(5''-phospho-D-ribosyl)-4-imidazolecarboxamide (R04640, EC 5.3.1.16). Catalysed by phosphoribosylformimino-5-aminoimidazole carboxamide ribotide isomerase: BIW12_14590.
(5) N-(5'-Phospho-D-1'-ribulosylformimino)-5-amino-1-(5''-phospho-D-ribosyl)-4-imidazolecarboxamide => D-erythro-1-(Imidazol-4-yl)glycerol 3-phosphate. N-(5'-Phospho-D-1'-ribulosylformimino)-5-amino-1-(5''-phospho-D-ribosyl)-4-imidazolecarboxamide + L-Glutamine <=> D-erythro-1-(Imidazol-4-yl)glycerol 3-phosphate + 1-(5'-Phosphoribosyl)-5-amino-4-imidazolecarboxamide + L-Glutamate (R04558, EC 4.3.2.10). Catalysed by imidazole glycerol-phosphate synthase subunit HisF: BIW12_14595; imidazole glycerol-phosphate synthase subunit HisH: BIW12_14585.
(6) D-erythro-1-(Imidazol-4-yl)glycerol 3-phosphate => 3-(Imidazol-4-yl)-2-oxopropyl phosphate. D-erythro-1-(Imidazol-4-yl)glycerol 3-phosphate <=> 3-(Imidazol-4-yl)-2-oxopropyl phosphate + H2O (R03457, EC 4.2.1.19). Catalysed by imidazoleglycerol-phosphate dehydratase / histidinol-phosphatase: BIW12_14580.
(7) 3-(Imidazol-4-yl)-2-oxopropyl phosphate => L-Histidinol phosphate. L-Histidinol phosphate + 2-Oxoglutarate <=> 3-(Imidazol-4-yl)-2-oxopropyl phosphate + L-Glutamate (R03243, EC 2.6.1.9). Catalysed by histidinol-phosphate aminotransferase: BIW12_14570.
(8) L-Histidinol phosphate => L-Histidinol. L-Histidinol phosphate + H2O <=> L-Histidinol + Orthophosphate (R03013, EC 3.1.3.15). Catalysed by imidazoleglycerol-phosphate dehydratase / histidinol-phosphatase: BIW12_14580.
(9) L-Histidinol => L-Histidinal. L-Histidinol + NAD+ <=> L-Histidinal + NADH + H+ (R03012, EC 1.1.1.23). Catalysed by histidinol dehydrogenase: BIW12_14565.
(10) L-Histidinal => L-Histidine. L-Histidinal + H2O + NAD+ <=> L-Histidine + NADH + H+ (R01163, EC 1.1.1.23). Catalysed by histidinol dehydrogenase: BIW12_14565.

Tryptophan biosynthesis, chorismate => tryptophan (module M00023, complete in this genome)
(1) Chorismate => Anthranilate. Chorismate + Ammonia <=> Anthranilate + Pyruvate + H2O (R00985, EC 4.1.3.27). Catalysed by anthranilate synthase component I: BIW12_01845; anthranilate synthase component II: BIW12_01850. Alternatively: Chorismate + L-Glutamine <=> Anthranilate + Pyruvate + L-Glutamate (R00986, EC 4.1.3.27). Catalysed by anthranilate synthase component I: BIW12_01845; anthranilate synthase component II: BIW12_01850.
(2) Anthranilate => N-(5-Phospho-D-ribosyl)anthranilate. N-(5-Phospho-D-ribosyl)anthranilate + Diphosphate <=> Anthranilate + 5-Phospho-alpha-D-ribose 1-diphosphate (R01073, EC 2.4.2.18). Catalysed by anthranilate phosphoribosyltransferase: BIW12_01855.
(3) N-(5-Phospho-D-ribosyl)anthranilate <=> 1-(2-Carboxyphenylamino)-1-deoxy-D-ribulose 5-phosphate (R03509, EC 5.3.1.24). Catalysed by phosphoribosylanthranilate isomerase: BIW12_01865.
(4) 1-(2-Carboxyphenylamino)-1-deoxy-D-ribulose 5-phosphate => Indoleglycerol phosphate. 1-(2-Carboxyphenylamino)-1-deoxy-D-ribulose 5-phosphate <=> Indoleglycerol phosphate + CO2 + H2O (R03508, EC 4.1.1.48). Catalysed by indole-3-glycerol phosphate synthase: BIW12_01860.
(5) Indoleglycerol phosphate => L-Tryptophan. L-Serine + Indoleglycerol phosphate <=> L-Tryptophan + D-Glyceraldehyde 3-phosphate + H2O (R02722, EC 4.2.1.20). Catalysed by tryptophan synthase alpha chain: BIW12_01880; tryptophan synthase beta chain: BIW12_01870.

Glycolysis, core module involving three-carbon compounds (module M00002, complete in this genome)
(1) Glycerone phosphate <=> D-Glyceraldehyde 3-phosphate. D-Glyceraldehyde 3-phosphate <=> Glycerone phosphate (R01015, EC 5.3.1.1). Catalysed by triosephosphate isomerase (TIM): BIW12_15345.
(2) D-Glyceraldehyde 3-phosphate <=> 3-Phospho-D-glyceroyl phosphate. D-Glyceraldehyde 3-phosphate + Orthophosphate + NAD+ <=> 3-Phospho-D-glyceroyl phosphate + NADH + H+ (R01061, EC 1.2.1.12). Catalysed by glyceraldehyde 3-phosphate dehydrogenase (phosphorylating): BIW12_11725, BIW12_15110.
(3) 3-Phospho-D-glyceroyl phosphate <=> 3-Phospho-D-glycerate. ATP + 3-Phospho-D-glycerate <=> ADP + 3-Phospho-D-glyceroyl phosphate (R01512, EC 2.7.2.3). Catalysed by phosphoglycerate kinase: BIW12_06910.
(4) 3-Phospho-D-glycerate <=> 2-Phospho-D-glycerate. 2-Phospho-D-glycerate <=> 3-Phospho-D-glycerate (R01518, EC 5.4.2.12). Catalysed by 2,3-bisphosphoglycerate-independent phosphoglycerate mutase: BIW12_09540.
(5) 2-Phospho-D-glycerate <=> Phosphoenolpyruvate. 2-Phospho-D-glycerate <=> Phosphoenolpyruvate + H2O (R00658, EC 4.2.1.11). Catalysed by enolase 1/2/3: BIW12_03445.
(6) Phosphoenolpyruvate => Pyruvate. ATP + Pyruvate <=> ADP + Phosphoenolpyruvate (R00200, EC 2.7.1.40). Catalysed by pyruvate kinase: BIW12_05615.

Threonine biosynthesis, aspartate => homoserine => threonine (module M00018, complete in this genome)
(1) L-Aspartate => 4-Phospho-L-aspartate. Reaction R00480 (BIW12_08050, BIW12_04190, BIW12_14065), as in step 1 of module M00527.
(2) 4-Phospho-L-aspartate => L-Aspartate 4-semialdehyde. Reaction R02291 (BIW12_04905), as in step 2 of module M00527.
(3) L-Aspartate 4-semialdehyde => L-Homoserine. L-Homoserine + NAD+ <=> L-Aspartate 4-semialdehyde + NADH + H+ (R01773, EC 1.1.1.3). Catalysed by homoserine dehydrogenase: BIW12_09840; bifunctional aspartokinase / homoserine dehydrogenase 1: BIW12_04190, BIW12_14065. Alternatively: L-Homoserine + NADP+ <=> L-Aspartate 4-semialdehyde + NADPH + H+ (R01775, EC 1.1.1.3). Catalysed by homoserine dehydrogenase: BIW12_09840; bifunctional aspartokinase / homoserine dehydrogenase 1: BIW12_04190, BIW12_14065.
(4) L-Homoserine => O-Phospho-L-homoserine. ATP + L-Homoserine <=> ADP + O-Phospho-L-homoserine (R01771, EC 2.7.1.39). Catalysed by homoserine kinase: BIW12_14060.
(5) O-Phospho-L-homoserine => L-Threonine. O-Phospho-L-homoserine + H2O <=> L-Threonine + Orthophosphate (R01466, EC 4.2.3.1). Catalysed by threonine synthase: BIW12_14055.

Pentose phosphate pathway, non-oxidative phase, fructose-6P => ribose-5P (module M00007, complete in this genome)
(1) D-Fructose 6-phosphate + D-Glyceraldehyde 3-phosphate <=> D-Erythrose 4-phosphate + D-Xylulose 5-phosphate (R01067, EC 2.2.1.1). Catalysed by transketolase: BIW12_02515, BIW12_02520, BIW12_10465, BIW12_10470, BIW12_14895, BIW12_14900.
(2) D-Erythrose 4-phosphate + D-Fructose 6-phosphate <=> Sedoheptulose 7-phosphate + D-Glyceraldehyde 3-phosphate. Sedoheptulose 7-phosphate + D-Glyceraldehyde 3-phosphate <=> D-Erythrose 4-phosphate + D-Fructose 6-phosphate (R08575, EC 2.2.1.2). Catalysed by transaldolase: BIW12_14985.
(3) Sedoheptulose 7-phosphate + D-Glyceraldehyde 3-phosphate <=> D-Ribose 5-phosphate + D-Xylulose 5-phosphate (R01641, EC 2.2.1.1). Catalysed by transketolase: BIW12_02515, BIW12_02520, BIW12_10465, BIW12_10470, BIW12_14895, BIW12_14900.
(4) D-Xylulose 5-phosphate <=> D-Ribulose 5-phosphate. D-Ribulose 5-phosphate <=> D-Xylulose 5-phosphate (R01529, EC 5.1.3.1). Catalysed by ribulose-phosphate 3-epimerase: BIW12_09845.
(5) D-Ribulose 5-phosphate <=> D-Ribose 5-phosphate. D-Ribose 5-phosphate <=> D-Ribulose 5-phosphate (R01056, EC 5.3.1.6). Catalysed by ribose 5-phosphate isomerase A: BIW12_09120.

Isoleucine biosynthesis, pyruvate => 2-oxobutanoate (module M00535, complete in this genome)
(1) Pyruvate => (R)-2-Methylmalate. Acetyl-CoA + Pyruvate + H2O <=> (R)-2-Methylmalate + CoA (R07399, EC 2.3.3.21). Catalysed by (R)-citramalate synthase: BIW12_04755.
(2) (R)-2-Methylmalate => 2-Methylmaleate. (R)-2-Methylmalate <=> 2-Methylmaleate + H2O (R03896, EC 4.2.1.35). Catalysed by 3-isopropylmalate/(R)-2-methylmalate dehydratase large subunit: BIW12_04745; 3-isopropylmalate/(R)-2-methylmalate dehydratase small subunit: BIW12_04750.
(3) 2-Methylmaleate => D-erythro-3-Methylmalate. 2-Methylmaleate + H2O <=> D-erythro-3-Methylmalate (R03898, EC 4.2.1.35). Catalysed by 3-isopropylmalate/(R)-2-methylmalate dehydratase large subunit: BIW12_04745; 3-isopropylmalate/(R)-2-methylmalate dehydratase small subunit: BIW12_04750.
(4) D-erythro-3-Methylmalate => 2-Oxobutanoate. 2-Oxobutanoate + CO2 + NADH + H+ <=> D-erythro-3-Methylmalate + NAD+ (R00994, EC 1.1.1.85). Catalysed by 3-isopropylmalate dehydrogenase: BIW12_04760, BIW12_14330.

Serine biosynthesis, glycerate-3P => serine (module M00020, complete in this genome)
(1) 3-Phospho-D-glycerate <=> 3-Phosphonooxypyruvate. 3-Phospho-D-glycerate + NAD+ <=> 3-Phosphonooxypyruvate + NADH + H+ (R01513, EC 1.1.1.95). Catalysed by D-3-phosphoglycerate dehydrogenase / 2-oxoglutarate reductase: BIW12_05935, BIW12_15545.
(2) 3-Phosphonooxypyruvate <=> O-Phospho-L-serine. O-Phospho-L-serine + 2-Oxoglutarate <=> 3-Phosphonooxypyruvate + L-Glutamate (R04173, EC 2.6.1.52). Catalysed by phosphoserine aminotransferase: BIW12_15540.
(3) O-Phospho-L-serine => L-Serine. O-Phospho-L-serine + H2O <=> L-Serine + Orthophosphate (R00582, EC 3.1.3.3). Catalysed by phosphoserine phosphatase: BIW12_08995.

Citrate cycle, first carbon oxidation, oxaloacetate => 2-oxoglutarate (module M00010, complete in this genome)
(1) Oxaloacetate + Acetyl-CoA => Citrate. Citrate + CoA <=> Acetyl-CoA + H2O + Oxaloacetate (R00351, EC 2.3.3.1). Catalysed by citrate synthase: BIW12_03440.
(2) Citrate => Isocitrate. Citrate <=> cis-Aconitate + H2O (R01325, EC 4.2.1.3). Catalysed by aconitate hydratase 2 / 2-methylisocitrate dehydratase: BIW12_11035; aconitate hydratase A / 2-methylisocitrate dehydratase: BIW12_11040. Then: Isocitrate <=> cis-Aconitate + H2O (R01900, EC 4.2.1.3). Catalysed by aconitate hydratase 2 / 2-methylisocitrate dehydratase: BIW12_11035; aconitate hydratase A / 2-methylisocitrate dehydratase: BIW12_11040. Alternatively: Citrate <=> Isocitrate (R01324, EC 4.2.1.3). Catalysed by aconitate hydratase 2 / 2-methylisocitrate dehydratase: BIW12_11035; aconitate hydratase A / 2-methylisocitrate dehydratase: BIW12_11040.
(3) Isocitrate => 2-Oxoglutarate. Isocitrate + NADP+ <=> Oxalosuccinate + NADPH + H+ (R01899, EC 1.1.1.42). Catalysed by isocitrate dehydrogenase: BIW12_02010. Then: Oxalosuccinate <=> 2-Oxoglutarate + CO2 (R00268, EC 1.1.1.42). Catalysed by isocitrate dehydrogenase: BIW12_02010. Alternatively: Isocitrate + NADP+ <=> 2-Oxoglutarate + CO2 + NADPH + H+ (R00267, EC 1.1.1.42). Catalysed by isocitrate dehydrogenase: BIW12_02010.

Proline biosynthesis, glutamate => proline (module M00015, complete in this genome)
(1) L-Glutamate => L-Glutamyl 5-phosphate. ATP + L-Glutamate <=> ADP + L-Glutamyl 5-phosphate (R00239, EC 2.7.2.11). Catalysed by glutamate 5-kinase: BIW12_00425.
(2) L-Glutamyl 5-phosphate => L-Glutamate 5-semialdehyde. L-Glutamate 5-semialdehyde + Orthophosphate + NADP+ <=> L-Glutamyl 5-phosphate + NADPH + H+ (R03313, EC 1.2.1.41). Catalysed by glutamate-5-semialdehyde dehydrogenase: BIW12_00420.
(3) L-Glutamate 5-semialdehyde => (S)-1-Pyrroline-5-carboxylate. L-Glutamate 5-semialdehyde <=> (S)-1-Pyrroline-5-carboxylate + H2O (R03314). Non-enzymatic.
(4) (S)-1-Pyrroline-5-carboxylate => L-Proline. L-Proline + NADP+ <=> (S)-1-Pyrroline-5-carboxylate + NADPH + H+ (R01251, EC 1.5.1.2). Catalysed by pyrroline-5-carboxylate reductase: BIW12_05920.

Lysine biosynthesis, succinyl-DAP pathway, aspartate => lysine (module M00016, partly present)
(1) L-Aspartate => 4-Phospho-L-aspartate. Reaction R00480 (BIW12_08050, BIW12_04190, BIW12_14065), as in step 1 of module M00527.
(2) 4-Phospho-L-aspartate => L-Aspartate 4-semialdehyde. Reaction R02291 (BIW12_04905), as in step 2 of module M00527.
(3) L-Aspartate 4-semialdehyde => (2S,4S)-4-Hydroxy-2,3,4,5-tetrahydrodipicolinate. Reaction R10147 (BIW12_06275, BIW12_08630, BIW12_15250), as in step 3 of module M00527.
(4) (2S,4S)-4-Hydroxy-2,3,4,5-tetrahydrodipicolinate => 2,3,4,5-Tetrahydrodipicolinate. Reaction R04198 (BIW12_11830), as in step 4 of module M00527. Alternatively: Reaction R04199 (BIW12_11830), as in step 4 of module M00527.
(5) 2,3,4,5-Tetrahydrodipicolinate => N-Succinyl-2-L-amino-6-oxoheptanedioate. Succinyl-CoA + 2,3,4,5-Tetrahydrodipicolinate + H2O <=> CoA + N-Succinyl-2-L-amino-6-oxoheptanedioate (R04365, EC 2.3.1.117). Catalysed by 2,3,4,5-tetrahydropyridine-2,6-dicarboxylate N-succinyltransferase: BIW12_01000.
(6) N-Succinyl-2-L-amino-6-oxoheptanedioate => N-Succinyl-LL-2,6-diaminoheptanedioate. N-Succinyl-LL-2,6-diaminoheptanedioate + 2-Oxoglutarate <=> N-Succinyl-2-L-amino-6-oxoheptanedioate + L-Glutamate (R04475, EC 2.6.1.17). Catalysed by acetylornithine/N-succinyldiaminopimelate aminotransferase: BIW12_00415, BIW12_12065.
(7) N-Succinyl-LL-2,6-diaminoheptanedioate => LL-2,6-Diaminoheptanedioate. Reaction R02734. No gene is listed for this step.
(8) LL-2,6-Diaminoheptanedioate => meso-2,6-Diaminoheptanedioate. Reaction R02735 (BIW12_11060), as in step 6 of module M00527.
(9) meso-2,6-Diaminoheptanedioate => L-Lysine. Reaction R00451 (BIW12_02115), as in step 7 of module M00527.

Methionine biosynthesis, aspartate => homoserine => methionine (module M00017, partly present)
(1) L-Aspartate => 4-Phospho-L-aspartate. Reaction R00480 (BIW12_08050, BIW12_04190, BIW12_14065), as in step 1 of module M00527.
(2) 4-Phospho-L-aspartate => L-Aspartate 4-semialdehyde. Reaction R02291 (BIW12_04905), as in step 2 of module M00527.
(3) L-Aspartate 4-semialdehyde => L-Homoserine. Reaction R01773 (BIW12_09840, BIW12_04190, BIW12_14065), as in step 3 of module M00018. Alternatively: Reaction R01775 (BIW12_09840, BIW12_04190, BIW12_14065), as in step 3 of module M00018.
(4) L-Homoserine => O-Succinyl-L-homoserine. Reaction R01777. No gene is listed for this step.
(5) O-Succinyl-L-homoserine => L-Cystathionine. Reaction R03260. No gene is listed for this step.
(6) From the product of step 3: L-Homoserine => O-Phospho-L-homoserine. Reaction R01771 (BIW12_14060), as in step 4 of module M00018.
(7) O-Phospho-L-homoserine => L-Cystathionine. Reaction R13363. No gene is listed for this step.
(8) L-Cystathionine => L-Homocysteine. Reaction R01286. No gene is listed for this step.
(9) L-Homocysteine => L-Methionine. 5-Methyltetrahydrofolate + L-Homocysteine <=> Tetrahydrofolate + L-Methionine (R00946, EC 2.1.1.13). Catalysed by 5-methyltetrahydrofolate--homocysteine methyltransferase: BIW12_04130. Alternatively: 5-Methyltetrahydropteroyltri-L-glutamate + L-Homocysteine <=> Tetrahydropteroyltri-L-glutamate + L-Methionine (R04405, EC 2.1.1.14). Catalysed by 5-methyltetrahydropteroyltriglutamate--homocysteine methyltransferase: BIW12_08140.

Arginine biosynthesis, glutamate => acetylcitrulline => arginine (module M00845, partly present)
(1) L-Glutamate => N-Acetyl-L-glutamate. Reaction R00259. No gene is listed for this step.
(2) N-Acetyl-L-glutamate => N-Acetyl-L-glutamate 5-phosphate. ATP + N-Acetyl-L-glutamate <=> ADP + N-Acetyl-L-glutamate 5-phosphate (R02649, EC 2.7.2.8). Catalysed by acetylglutamate kinase: BIW12_00440.
(3) N-Acetyl-L-glutamate 5-phosphate => N-Acetyl-L-glutamate 5-semialdehyde. N-Acetyl-L-glutamate 5-semialdehyde + Orthophosphate + NADP+ <=> N-Acetyl-L-glutamate 5-phosphate + NADPH + H+ (R03443, EC 1.2.1.38). Catalysed by N-acetyl-gamma-glutamyl-phosphate reductase: BIW12_00410.
(4) N-Acetyl-L-glutamate 5-semialdehyde => N-Acetylornithine. N-Acetylornithine + 2-Oxoglutarate <=> N-Acetyl-L-glutamate 5-semialdehyde + L-Glutamate (R02283, EC 2.6.1.11). Catalysed by acetylornithine/N-succinyldiaminopimelate aminotransferase: BIW12_00415, BIW12_12065.
(5) N-Acetylornithine + Carbamoyl phosphate => N-Acetyl-L-citrulline. Reaction R07245. No gene is listed for this step.
(6) N-Acetyl-L-citrulline => L-Citrulline. N-Acetyl-L-citrulline + H2O <=> Acetate + L-Citrulline (R09107, EC 3.5.1.16). Catalysed by acetylornithine deacetylase: BIW12_00445.
(7) L-Citrulline + L-Aspartate => N-(L-Arginino)succinate. ATP + L-Citrulline + L-Aspartate <=> AMP + Diphosphate + N-(L-Arginino)succinate (R01954, EC 6.3.4.5). Catalysed by argininosuccinate synthase: BIW12_00405.
(8) N-(L-Arginino)succinate => L-Arginine + Fumarate. N-(L-Arginino)succinate <=> Fumarate + L-Arginine (R01086, EC 4.3.2.1). Catalysed by argininosuccinate lyase: BIW12_00450.

Shikimate pathway, phosphoenolpyruvate + erythrose-4P => chorismate (module M00022, partly present)
(1) Phosphoenolpyruvate + D-Erythrose 4-phosphate => 2-Dehydro-3-deoxy-D-arabino-heptonate 7-phosphate. Reaction R01826. No gene is listed for this step.
(2) 2-Dehydro-3-deoxy-D-arabino-heptonate 7-phosphate => 3-Dehydroquinate. 2-Dehydro-3-deoxy-D-arabino-heptonate 7-phosphate <=> 3-Dehydroquinate + Orthophosphate (R03083, EC 4.2.3.4). Catalysed by 3-dehydroquinate synthase: BIW12_14260.
(3) 3-Dehydroquinate => 3-Dehydroshikimate. 3-Dehydroquinate <=> 3-Dehydroshikimate + H2O (R03084, EC 4.2.1.10). Catalysed by 3-dehydroquinate dehydratase II: BIW12_01615.
(4) 3-Dehydroshikimate => Shikimate. Reaction R02413. No gene is listed for this step.
(5) Shikimate => Shikimate 3-phosphate. ATP + Shikimate <=> ADP + Shikimate 3-phosphate (R02412, EC 2.7.1.71). Catalysed by shikimate kinase: BIW12_00680.
(6) Shikimate 3-phosphate => 5-O-(1-Carboxyvinyl)-3-phosphoshikimate. Phosphoenolpyruvate + Shikimate 3-phosphate <=> Orthophosphate + 5-O-(1-Carboxyvinyl)-3-phosphoshikimate (R03460, EC 2.5.1.19). Catalysed by 3-phosphoshikimate 1-carboxyvinyltransferase: BIW12_04020.
(7) 5-O-(1-Carboxyvinyl)-3-phosphoshikimate => Chorismate. 5-O-(1-Carboxyvinyl)-3-phosphoshikimate <=> Chorismate + Orthophosphate (R01714, EC 4.2.3.5). Catalysed by chorismate synthase: BIW12_15030.

Phenylalanine biosynthesis, chorismate => phenylpyruvate => phenylalanine (module M00024, partly present)
(1) Chorismate <=> Prephenate (R01715, EC 5.4.99.5). Catalysed by chorismate mutase: BIW12_04080.
(2) Prephenate => Phenylpyruvate. Prephenate <=> Phenylpyruvate + H2O + CO2 (R01373, EC 4.2.1.51). Catalysed by prephenate dehydratase: BIW12_04095.
(3) Phenylpyruvate => L-Phenylalanine. L-Phenylalanine + 2-Oxoglutarate <=> Phenylpyruvate + L-Glutamate (R00694, EC 2.6.1.1, 2.6.1.9). Catalysed by aspartate aminotransferase: BIW12_02920, BIW12_09455; histidinol-phosphate aminotransferase: BIW12_14570.

Tyrosine biosynthesis, chorismate => HPP => tyrosine (module M00025, partly present)
(1) Chorismate => Prephenate. Reaction R01715 (BIW12_04080), as in step 1 of module M00024.
(2) Prephenate => 3-(4-Hydroxyphenyl)pyruvate. Prephenate + NAD+ <=> 3-(4-Hydroxyphenyl)pyruvate + CO2 + NADH + H+ (R01728, EC 1.3.1.12). Catalysed by prephenate dehydrogenase: BIW12_04085.
(3) 3-(4-Hydroxyphenyl)pyruvate => L-Tyrosine. L-Tyrosine + 2-Oxoglutarate <=> 3-(4-Hydroxyphenyl)pyruvate + L-Glutamate (R00734, EC 2.6.1.1, 2.6.1.9). Catalysed by aspartate aminotransferase: BIW12_02920, BIW12_09455; histidinol-phosphate aminotransferase: BIW12_14570.

Formaldehyde assimilation, ribulose monophosphate pathway (module M00345, partly present)
(1) D-Ribulose 5-phosphate + Formaldehyde <=> D-arabino-Hex-3-ulose 6-phosphate. Reaction R05338. No gene is listed for this step.
(2) D-arabino-Hex-3-ulose 6-phosphate <=> D-Fructose 6-phosphate. Reaction R05339. No gene is listed for this step.
(3) D-Fructose 6-phosphate <=> D-Fructose 1,6-bisphosphate. ATP + D-Fructose 6-phosphate <=> ADP + D-Fructose 1,6-bisphosphate (R00756, EC 2.7.1.11). Catalysed by 6-phosphofructokinase 1: BIW12_15115.
(4) D-Fructose 1,6-bisphosphate <=> D-Glyceraldehyde 3-phosphate. D-Fructose 1,6-bisphosphate <=> Glycerone phosphate + D-Glyceraldehyde 3-phosphate (R01068, EC 4.1.2.13). Catalysed by fructose-bisphosphate aldolase, class II: BIW12_04240.

Further reactions
* L-Threonine => 2-Oxobutanoate. L-Threonine <=> 2-Oxobutanoate + Ammonia (R00996, EC 4.3.1.19). Catalysed by threonine dehydratase: BIW12_10680.
* L-Methionine => S-Adenosyl-L-methionine. Orthophosphate + Diphosphate + S-Adenosyl-L-methionine <=> ATP + L-Methionine + H2O (R00177, EC 2.5.1.6). Catalysed by S-adenosylmethionine synthetase: BIW12_04210.
* S-Adenosyl-L-homocysteine => S-Ribosyl-L-homocysteine. S-Adenosyl-L-homocysteine + H2O <=> S-Ribosyl-L-homocysteine + Adenine (R00194, EC 3.2.2.9). Catalysed by adenosylhomocysteine nucleosidase: BIW12_12635.
* N-Acetylornithine => L-Ornithine. N-Acetylornithine + H2O <=> Acetate + L-Ornithine (R00669, EC 3.5.1.16). Catalysed by acetylornithine deacetylase: BIW12_00445.
* L-Arginine => L-Ornithine + Urea. L-Arginine + H2O <=> L-Ornithine + Urea (R00551, EC 3.5.3.1). Catalysed by arginase: BIW12_13085.
* L-Arogenate => L-Phenylalanine. L-Arogenate <=> L-Phenylalanine + H2O + CO2 (R00691, EC 4.2.1.51). Catalysed by prephenate dehydratase: BIW12_04095.
* L-Serine => O-Acetyl-L-serine. L-Serine + Acetyl-CoA <=> O-Acetyl-L-serine + CoA (R00586, EC 2.3.1.30). Catalysed by serine O-acetyltransferase: BIW12_03060, BIW12_15190.
* L-Serine + L-Homocysteine => L-Cystathionine. L-Serine + L-Homocysteine <=> L-Cystathionine + H2O (R01290, EC 4.2.1.22). Catalysed by cystathionine beta-synthase: BIW12_12620.
* D-Ribose 5-phosphate => 5-Phospho-alpha-D-ribose 1-diphosphate. ATP + D-Ribose 5-phosphate <=> AMP + 5-Phospho-alpha-D-ribose 1-diphosphate (R01049, EC 2.7.6.1). Catalysed by ribose-phosphate pyrophosphokinase: BIW12_05405.
* 3-Methyl-2-oxobutanoic acid => alpha-Isopropylmalate. alpha-Isopropylmalate + CoA <=> Acetyl-CoA + 3-Methyl-2-oxobutanoic acid + H2O (R01213, EC 2.3.3.13). Catalysed by 2-isopropylmalate synthase: BIW12_14325.
* alpha-Isopropylmalate => (2R,3S)-3-Isopropylmalate. (2R,3S)-3-Isopropylmalate <=> alpha-Isopropylmalate (R10170, EC 4.2.1.33). Catalysed by 3-isopropylmalate/(R)-2-methylmalate dehydratase large subunit: BIW12_04745; 3-isopropylmalate/(R)-2-methylmalate dehydratase small subunit: BIW12_04750.
* (2R,3S)-3-Isopropylmalate => 4-Methyl-2-oxopentanoate. (2R,3S)-3-Isopropylmalate + NAD+ <=> 4-Methyl-2-oxopentanoate + CO2 + NADH + H+ (R10052, EC 1.1.1.85). Catalysed by 3-isopropylmalate dehydrogenase: BIW12_04760, BIW12_14330.
* L-Aspartate <=> Oxaloacetate. L-Aspartate + 2-Oxoglutarate <=> Oxaloacetate + L-Glutamate (R00355, EC 2.6.1.1). Catalysed by aspartate aminotransferase: BIW12_02920, BIW12_09455.
* L-Aspartate => L-Asparagine. ATP + L-Aspartate + L-Glutamine + H2O <=> AMP + Diphosphate + L-Asparagine + L-Glutamate (R00578, EC 6.3.5.4). Catalysed by asparagine synthase (glutamine-hydrolysing): BIW12_06610.
* L-Glutamate => L-Glutamine. ATP + L-Glutamate + Ammonia <=> ADP + Orthophosphate + L-Glutamine (R00253, EC 6.3.1.2). Catalysed by glutamine synthetase: BIW12_02880, BIW12_02885.
* L-Glutamine => L-Glutamate. 2 L-Glutamate + NADP+ <=> L-Glutamine + 2-Oxoglutarate + NADPH + H+ (R00114, EC 1.4.1.13). Catalysed by glutamate synthase (NADPH) large chain: BIW12_02105; glutamate synthase (NADPH) small chain: gltD (BIW12_02110).
* L-Threonine <=> Glycine. L-Threonine <=> Glycine + Acetaldehyde (R00751, EC 4.1.2.48). Catalysed by threonine aldolase: BIW12_12605.
* Glycine <=> L-Serine. 5,10-Methylenetetrahydrofolate + Glycine + H2O <=> Tetrahydrofolate + L-Serine (R00945, EC 2.1.2.1). Catalysed by glycine hydroxymethyltransferase: glyA (BIW12_14975).
* L-Serine => Pyruvate. L-Serine <=> Pyruvate + Ammonia (R00220, EC 4.3.1.19). Catalysed by threonine dehydratase: BIW12_10680.
* (S)-1-Pyrroline-5-carboxylate => L-Proline. L-Proline + NAD+ <=> (S)-1-Pyrroline-5-carboxylate + NADH + H+ (R01248, EC 1.5.1.2). Catalysed by pyrroline-5-carboxylate reductase: BIW12_05920.
* L-Histidinol => L-Histidine. L-Histidinol + 2 NAD+ + H2O <=> L-Histidine + 2 NADH + 2 H+ (R01158, EC 1.1.1.23). Catalysed by histidinol dehydrogenase: BIW12_14565.
* L-Leucine <=> 4-Methyl-2-oxopentanoate. L-Leucine + 2-Oxoglutarate <=> 4-Methyl-2-oxopentanoate + L-Glutamate (R01090, EC 2.6.1.42). Catalysed by branched-chain amino acid aminotransferase: BIW12_01420, BIW12_01630.

Modules complete in this genome
* Lysine biosynthesis, DAP aminotransferase pathway, aspartate => lysine (M00527)
* Valine/isoleucine biosynthesis, pyruvate => valine / 2-oxobutanoate => isoleucine (M00019)
* Serine biosynthesis, glycerate-3P => serine (M00020)
* Tryptophan biosynthesis, chorismate => tryptophan (M00023)
* Histidine biosynthesis, PRPP => histidine (M00026)
* Citrate cycle, first carbon oxidation, oxaloacetate => 2-oxoglutarate (M00010)
* Glycolysis, core module involving three-carbon compounds (M00002)
* PRPP biosynthesis, ribose-5P => PRPP (M00005)
* Pentose phosphate pathway, non-oxidative phase, fructose-6P => ribose-5P (M00007)
* Proline biosynthesis, glutamate => proline (M00015)
* Threonine biosynthesis, aspartate => homoserine => threonine (M00018)
* Isoleucine biosynthesis, pyruvate => 2-oxobutanoate (M00535)
* Isoleucine biosynthesis, threonine => 2-oxobutanoate => isoleucine (M00570)
* Leucine biosynthesis, 2-oxoisovalerate => 2-oxoisocaproate (M00432)
